One subsystem of Path2Models BMID000000142195, a genome-scale metabolic model of Rickettsia prowazekii (strain Rp22): 1 reaction and 1 gene.
The model assigns no subsystems; reactions are grouped by the KEGG pathway of their KEGG reaction, so a group may be only a fragment of its pathway. Arrows are two-way because the pipeline did not curate directions.

1. dTDP-6-deoxy-L-talose:NADP+ 4-oxidoreductase, EC 1.1.1.133, 1.1.1.134
   H(+) + dTDP-4-dehydro-6-deoxy-L-mannose(2-) + NADPH ⇌ NADP(+) + dTDP-6-deoxy-beta-L-mannose  (intracellular)
   Genes: rpr22_CDS325

Subsystem: Polyketide sugar unit biosynthesis